One subsystem of Path2Models BMID000000140562, a genome-scale metabolic model of Geobacter sulfurreducens (strain ATCC 51573 / DSM 12127 / PCA): 8 reactions and 12 genes.
The model assigns no subsystems; reactions are grouped by the KEGG pathway of their KEGG reaction, so a group may be only a fragment of its pathway. Arrows are two-way because the pipeline did not curate directions.

reaction | equation | compartment | EC | gene rule | PMID
R07765 | H(+) + NADH(2-) + (2E)-Octadecenoyl-[acp] ⇌ Octadecanoyl-[acyl-carrier protein] + NAD(+) | intracellular | 1.3.1.93 | GSU1008 | -
R07764 | H2O + (2E)-Octadecenoyl-[acp] ⇌ 3-Hydroxyoctadecanoyl-[acp] | intracellular | 4.2.1.134 | GSU0458 or GSU2265 | -
R07763 | H(+) + 3-Oxostearoyl-[acp] + NADPH ⇌ 3-Hydroxyoctadecanoyl-[acp] + NADP(+) | intracellular | 1.1.1.100 | GSU0461 or GSU1603 | -
R07759 | H(+) + 3-oxooctadecanoyl-CoA(4-) + NADPH ⇌ 3-hydroxyoctadecanoyl-CoA(4-) + NADP(+) | intracellular | 1.1.1.-, 1.1.1.211, 1.1.1.330 | GSU0461 or GSU1603 | -
R07762 | CO(2) + 3-Oxostearoyl-[acp] + holo-[acyl-carrier protein] ⇌ carboxyacetyl-[acyl-carrier protein] + palmitoyl-[acyl-carrier protein] | intracellular | 2.3.1.179, 2.3.1.199, 2.3.1.41 | GSU0460 or GSU1605 or GSU3168 or GSU3181 | -
Oleoyl-CoA hydrolase | H2O + oleoyl-CoA(4-) ⇌ H(+) + CoA + oleate | intracellular | 3.1.2.-, 3.1.2.2, 3.1.2.20 | GSU2415 | -
Stearoyl-CoA hydrolase | H2O + stearoyl-CoA(4-) ⇌ H(+) + CoA + stearate | intracellular | 3.1.2.2, 3.1.2.20 | GSU2415 | -
Palmitoyl-CoA hydrolase | H2O + palmitoyl-CoA ⇌ H(+) + palmitate + CoA | intracellular | 3.1.2.2, 3.1.2.22 | GSU2415 or GSU1677 or MetaCyc_GH27_805_MONOMER | -

Subsystem: Biosynthesis of unsaturated fatty acids